Pathway: Biosynthesis of nucleotide sugars - Amycolatopsis keratiniphila
KEGG pathway aoi01250
Organism: Amycolatopsis keratiniphila (Prokaryotes > Bacteria > Actinomycetota > Amycolatopsis)
The steps and any description are KEGG's general ones. This genome's genes are matched to them by orthology.
Class: Pathway map

UDP-MurNAc biosynthesis, Fru-6P => UDP-MurNAc (module M00995, complete in this genome)
(1) D-Fructose 6-phosphate => D-Glucosamine 6-phosphate. L-Glutamine + D-Fructose 6-phosphate <=> L-Glutamate + D-Glucosamine 6-phosphate (R00768, EC 2.6.1.16). Catalysed by glutamine---fructose-6-phosphate transaminase (isomerizing): glmS (AORI_0720), glmS (AORI_3074), glmS (AORI_7370).
(2) D-Glucosamine 6-phosphate => alpha-D-Glucosamine 1-phosphate. alpha-D-Glucosamine 1-phosphate <=> D-Glucosamine 6-phosphate (R02060, EC 5.4.2.10). Catalysed by phosphoglucosamine mutase: glmM (AORI_0709).
(3) alpha-D-Glucosamine 1-phosphate => N-Acetyl-alpha-D-glucosamine 1-phosphate. Acetyl-CoA + alpha-D-Glucosamine 1-phosphate <=> CoA + N-Acetyl-alpha-D-glucosamine 1-phosphate (R05332, EC 2.3.1.157). Catalysed by bifunctional UDP-N-acetylglucosamine pyrophosphorylase / glucosamine-1-phosphate N-acetyltransferase: glmU (AORI_7025).
(4) N-Acetyl-alpha-D-glucosamine 1-phosphate => UDP-N-acetyl-alpha-D-glucosamine. UTP + N-Acetyl-alpha-D-glucosamine 1-phosphate <=> Diphosphate + UDP-N-acetyl-alpha-D-glucosamine (R00416, EC 2.7.7.23). Catalysed by bifunctional UDP-N-acetylglucosamine pyrophosphorylase / glucosamine-1-phosphate N-acetyltransferase: glmU.
(5) UDP-N-acetyl-alpha-D-glucosamine => UDP-N-acetyl-3-(1-carboxyvinyl)-D-glucosamine. Phosphoenolpyruvate + UDP-N-acetyl-alpha-D-glucosamine <=> UDP-N-acetyl-3-(1-carboxyvinyl)-D-glucosamine + Orthophosphate (R00660, EC 2.5.1.7). Catalysed by UDP-N-acetylglucosamine 1-carboxyvinyltransferase: murA (AORI_6554).
(6) UDP-N-acetyl-3-(1-carboxyvinyl)-D-glucosamine => UDP-N-acetylmuramate. UDP-N-acetylmuramate + NAD+ <=> UDP-N-acetyl-3-(1-carboxyvinyl)-D-glucosamine + NADH + H+ (R03191, EC 1.3.1.98). Catalysed by UDP-N-acetylmuramate dehydrogenase: murB (AORI_0457). Alternatively: UDP-N-acetylmuramate + NADP+ <=> UDP-N-acetyl-3-(1-carboxyvinyl)-D-glucosamine + NADPH + H+ (R03192, EC 1.3.1.98). Catalysed by UDP-N-acetylmuramate dehydrogenase: murB.

dTDP-L-Rha biosynthesis, Glc-1P => dTDP-L-Rha (module M00793, complete in this genome)
(1) D-Glucose 1-phosphate => dTDP-glucose. dTTP + D-Glucose 1-phosphate <=> Diphosphate + dTDP-glucose (R02328, EC 2.7.7.24). Catalysed by glucose-1-phosphate thymidylyltransferase: rfbA (AORI_0586).
(2) dTDP-glucose => dTDP-4-oxo-6-deoxy-D-glucose. dTDP-glucose <=> dTDP-4-oxo-6-deoxy-D-glucose + H2O (R06513, EC 4.2.1.46). Catalysed by dTDP-glucose 4,6-dehydratase: rfbB (AORI_0991), rfbB (AORI_3188).
(3) dTDP-4-oxo-6-deoxy-D-glucose <=> dTDP-4-dehydro-beta-L-rhamnose (R06514, EC 5.1.3.13). Catalysed by dTDP-4-dehydrorhamnose 3,5-epimerase: rfbC (AORI_0570).
(4) dTDP-4-dehydro-beta-L-rhamnose => dTDP-L-rhamnose. dTDP-L-rhamnose + NADP+ <=> dTDP-4-dehydro-beta-L-rhamnose + NADPH + H+ (R02777, EC 1.1.1.133). Catalysed by dTDP-4-dehydrorhamnose reductase: rfbD (AORI_0992).

UDP-Galf biosynthesis, UDP-Glc => UDP-Galf (module M01004, complete in this genome)
(1) UDP-glucose <=> UDP-alpha-D-galactose (R00291, EC 5.1.3.2). Catalysed by UDP-glucose 4-epimerase: galE (AORI_0202), galE (AORI_0474), galE (AORI_2379), AORI_3025, galE (AORI_5388), galE (AORI_6622).
(2) UDP-alpha-D-galactose <=> UDP-alpha-D-galactofuranose (R00505, EC 5.4.99.9). Catalysed by UDP-galactopyranose mutase: glf (AORI_0227).

ADP-LDmanHep biosynthesis, sedoheptulose-7P => ADP-LDmanHep (module M00064, partly present)
(1) Sedoheptulose 7-phosphate <=> D-glycero-beta-D-manno-Heptose 7-phosphate (R05645, EC 5.3.1.28). Catalysed by D-sedoheptulose 7-phosphate isomerase: gmhA (AORI_3186).
(2) D-glycero-beta-D-manno-Heptose 7-phosphate => D-glycero-beta-D-manno-Heptose 1,7-bisphosphate. ATP + D-glycero-beta-D-manno-Heptose 7-phosphate <=> ADP + D-glycero-beta-D-manno-Heptose 1,7-bisphosphate (R05646, EC 2.7.1.167). Catalysed by D-beta-D-heptose 7-phosphate kinase / D-beta-D-heptose 1-phosphate adenosyltransferase: gmhC (AORI_3185).
(3) D-glycero-beta-D-manno-Heptose 1,7-bisphosphate => D-glycero-beta-D-manno-Heptose 1-phosphate. Reaction R05647. No gene is listed for this step.
(4) D-glycero-beta-D-manno-Heptose 1-phosphate => ADP-D-glycero-beta-D-manno-heptose. ATP + D-glycero-beta-D-manno-Heptose 1-phosphate <=> Diphosphate + ADP-D-glycero-beta-D-manno-heptose (R05644, EC 2.7.7.70). Catalysed by D-beta-D-heptose 7-phosphate kinase / D-beta-D-heptose 1-phosphate adenosyltransferase: gmhC.
(5) ADP-D-glycero-beta-D-manno-heptose => ADP-L-glycero-beta-D-manno-heptose. Reaction R05176. No gene is listed for this step.

UDP-Glc biosynthesis, Glc => UDP-Glc (module M00549, partly present)
(1) alpha-D-Glucose => alpha-D-Glucose 6-phosphate. ATP + alpha-D-Glucose <=> ADP + alpha-D-Glucose 6-phosphate (R01786, EC 2.7.1.2). Catalysed by glucokinase: glk (AORI_1696), glk (AORI_2415). Alternatively: Polyphosphate + alpha-D-Glucose <=> Polyphosphate + alpha-D-Glucose 6-phosphate (R02189, EC 2.7.1.63). Catalysed by polyphosphate glucokinase: ppgK (AORI_2584).
(2) alpha-D-Glucose 6-phosphate => D-Glucose 1-phosphate. Reaction R00959. No gene is listed for this step.
(3) D-Glucose 1-phosphate => UDP-glucose. UTP + D-Glucose 1-phosphate <=> Diphosphate + UDP-glucose (R00289, EC 2.7.7.9). Catalysed by UTP--glucose-1-phosphate uridylyltransferase: galU (AORI_7075).

dTDP-L-megosamine biosynthesis (module M00800, partly present)
(1) dTDP-4-oxo-6-deoxy-D-glucose => dTDP-3,4-dioxo-2,6-dideoxy-D-glucose. dTDP-4-oxo-6-deoxy-D-glucose <=> dTDP-3,4-dioxo-2,6-dideoxy-D-glucose + H2O (R05518, EC 4.2.1.159). Catalysed by dTDP-4-dehydro-6-deoxy-alpha-D-glucopyranose 2,3-dehydratase: AORI_1498.
(2) dTDP-3,4-dioxo-2,6-dideoxy-D-glucose => dTDP-3-amino-2,3,6-trideoxy-4-keto-D-glucose. dTDP-3,4-dioxo-2,6-dideoxy-D-glucose + L-Glutamate <=> dTDP-3-amino-2,3,6-trideoxy-4-keto-D-glucose + 2-Oxoglutarate (R06631, EC 2.6.1.-). Catalysed by dTDP-3-amino-2,3,6-trideoxy-4-keto-D-glucose/dTDP-3-amino-3,4,6-trideoxy-alpha-D-glucose/dTDP-2,6-dideoxy-D-kanosamine transaminase: AORI_1500.
(3) dTDP-3-amino-2,3,6-trideoxy-4-keto-D-glucose => dTDP-3-N,N-dimethylamino-2,3,6-trideoxy-4-keto-D-glucose. Reaction R11045. No gene is listed for this step.
(4) dTDP-3-N,N-dimethylamino-2,3,6-trideoxy-4-keto-D-glucose <=> dTDP-3-N,N-dimethylamino-4-oxo-2,3,6-trideoxy-L-allose (R11046, EC 5.1.3.-). Catalysed by 5-epimerase: rfbC (AORI_1501).
(5) dTDP-3-N,N-dimethylamino-4-oxo-2,3,6-trideoxy-L-allose => dTDP-L-megosamine. Reaction R11047. No gene is listed for this step.

GDP-D-Rha4N biosynthesis, Fru-6P => GDP-D-Rha4N (module M01006, partly present)
(1) D-Fructose 6-phosphate <=> D-Mannose 6-phosphate. D-Mannose 6-phosphate <=> D-Fructose 6-phosphate (R00772, EC 5.3.1.8). Catalysed by mannose-6-phosphate isomerase: manA (AORI_6337), manA (AORI_6823).
(2) D-Mannose 6-phosphate <=> D-Mannose 1-phosphate (R01818, EC 5.4.2.8). Catalysed by phosphomannomutase: manB (AORI_0903), manB (AORI_6826).
(3) D-Mannose 1-phosphate => GDP-mannose. Reaction R00885. No gene is listed for this step.
(4) GDP-mannose => GDP-4-dehydro-6-deoxy-D-mannose. Reaction R00888. No gene is listed for this step.
(5) GDP-4-dehydro-6-deoxy-D-mannose => GDP-4-amino-4,6-dideoxy-alpha-D-mannose. GDP-4-amino-4,6-dideoxy-alpha-D-mannose + 2-Oxoglutarate <=> GDP-4-dehydro-6-deoxy-D-mannose + L-Glutamate (R10460, EC 2.6.1.102). Catalysed by perosamine synthetase: AORI_0212.

UDP-MurNAc biosynthesis, anhMurNAc => UDP-MurNAc (module M00996, partly present)
(1) 1,6-Anhydro-N-acetyl-beta-muramate => N-Acetylmuramic acid 6-phosphate. ATP + 1,6-Anhydro-N-acetyl-beta-muramate + H2O <=> ADP + N-Acetylmuramic acid 6-phosphate (R12755, EC 2.7.1.170). Catalysed by anhydro-N-acetylmuramic acid kinase: anmK (AORI_5971).
(2) N-Acetylmuramic acid 6-phosphate => N-Acetylmuramate. N-Acetylmuramic acid 6-phosphate + H2O <=> N-Acetylmuramate + Orthophosphate (R11785, EC 3.1.3.105). Catalysed by N-acetyl-D-muramate 6-phosphate phosphatase: AORI_0739.
(3) N-Acetylmuramate => N-Acetylmuramic acid alpha-1-phosphate. Reaction R11024. No gene is listed for this step.
(4) N-Acetylmuramic acid alpha-1-phosphate => UDP-N-acetylmuramate. Reaction R11025. No gene is listed for this step.

Further reactions
- UDP-N-acetyl-alpha-D-glucosamine => UDP-2-acetamido-2,6-dideoxy-beta-L-arabino-hexos-4-ulose. UDP-N-acetyl-alpha-D-glucosamine <=> UDP-2-acetamido-2,6-dideoxy-beta-L-arabino-hexos-4-ulose + H2O (R09697, EC 4.2.1.115). Catalysed by UDP-N-acetylglucosamine 4,6-dehydratase: AORI_0252.
- dTDP-3-methyl-4-oxo-2,6-dideoxy-D-glucose <=> dTDP-3-methyl-4-oxo-2,6-dideoxy-L-allose (R08934, EC 5.1.3.-). Catalysed by 5-epimerase: rfbC.
- dTDP-4-oxo-2,6-dideoxy-D-allose <=> dTDP-4-oxo-2,6-dideoxy-L-mannose (R06433, EC 5.1.3.-). Catalysed by 5-epimerase: rfbC.
- D-Glucose 1-phosphate => CDP-glucose. CTP + D-Glucose 1-phosphate <=> Diphosphate + CDP-glucose (R00956, EC 2.7.7.33). Catalysed by glucose-1-phosphate cytidylyltransferase: rfbF (AORI_0577).
- UDP-N-acetyl-alpha-D-glucosamine => UDP-N-acetyl-2-amino-2-deoxy-D-glucuronate. UDP-N-acetyl-alpha-D-glucosamine + 2 NAD+ + H2O <=> UDP-N-acetyl-2-amino-2-deoxy-D-glucuronate + 2 NADH + 2 H+ (R00421, EC 1.1.1.136). Catalysed by UDP-N-acetyl-D-glucosamine dehydrogenase: wbpA (AORI_5309).
- dTDP-3-oxo-4,6-dideoxy-D-glucose => dTDP-3-amino-3,4,6-trideoxy-D-glucose. dTDP-3-oxo-4,6-dideoxy-D-glucose + L-Glutamate <=> dTDP-3-amino-3,4,6-trideoxy-D-glucose + 2-Oxoglutarate (R06426, EC 2.6.1.106). Catalysed by dTDP-3-amino-2,3,6-trideoxy-4-keto-D-glucose/dTDP-3-amino-3,4,6-trideoxy-alpha-D-glucose/dTDP-2,6-dideoxy-D-kanosamine transaminase: AORI_1500.
- dTDP-3-oxo-2,6-dideoxy-D-glucose <=> dTDP-2,6-dideoxy-D-kanosamine (R08928). Catalysed by dTDP-3-amino-2,3,6-trideoxy-4-keto-D-glucose/dTDP-3-amino-3,4,6-trideoxy-alpha-D-glucose/dTDP-2,6-dideoxy-D-kanosamine transaminase: AORI_1500.
- Sedoheptulose 7-phosphate <=> D-glycero-alpha-D-manno-Heptose 7-phosphate (R09769, EC 5.3.1.28). Catalysed by D-sedoheptulose 7-phosphate isomerase: gmhA.
- UDP-glucose => UDP-glucuronate. UDP-glucose + H2O + 2 NAD+ <=> UDP-glucuronate + 2 NADH + 2 H+ (R00286, EC 1.1.1.22). Catalysed by UDPglucose 6-dehydrogenase: ugd (AORI_0097), ugd (AORI_2939), ugd (AORI_3182), ugd (AORI_6666).
- alpha-D-Galactose => alpha-D-Galactose 1-phosphate. ATP + alpha-D-Galactose <=> ADP + alpha-D-Galactose 1-phosphate (R01092, EC 2.7.1.6). Catalysed by galactokinase: galK (AORI_2380).
- UDP-N-acetyl-alpha-D-glucosamine <=> UDP-N-acetyl-D-mannosamine (R00420, EC 5.1.3.14). Catalysed by UDP-N-acetylglucosamine 2-epimerase (non-hydrolysing): wecB (AORI_0733), wecB (AORI_3070), wecB (AORI_7683).
- dTDP-3-amino-2,3,6-trideoxy-4-keto-D-glucose => dTDP-3-amino-2,3,6-trideoxy-C-methyl-D-erythro-hexopyranos-4-ulose. dTDP-3-amino-2,3,6-trideoxy-4-keto-D-glucose + S-Adenosyl-L-methionine <=> dTDP-3-amino-2,3,6-trideoxy-C-methyl-D-erythro-hexopyranos-4-ulose + S-Adenosyl-L-homocysteine (R06627). Catalysed by methylation protein EvaC: AORI_1488.
- dTDP-3-amino-2,3,6-trideoxy-C-methyl-D-erythro-hexopyranos-4-ulose <=> dTDP-L-4-oxovancosamine (R06628, EC 5.1.3.-). Catalysed by 5-epimerase: rfbC.
- dTDP-L-4-oxovancosamine <=> dTDP-L-vancosamine (R06630). Catalysed by reductase VcaE: eryB (AORI_1499).
- dTDP-3-amino-2,3,6-trideoxy-4-keto-D-glucose <=> dTDP-3-amino-4-oxo-2,3,6-trideoxy-L-allose (R11138). Catalysed by 5-epimerase: rfbC.
- GDP-mannose => GDP-D-mannuronate. GDP-mannose + H2O + 2 NAD+ <=> GDP-D-mannuronate + 2 NADH + 2 H+ (R00880, EC 1.1.1.132). Catalysed by GDP-mannose 6-dehydrogenase: algD (AORI_0554).
- dTDP-6-deoxy-beta-L-talose <=> dTDP-L-rhamnose (R10279, EC 5.1.3.25). Catalysed by dTDP-L-rhamnose 4-epimerase: galE (AORI_7094).
- alpha-D-Glucose 6-phosphate <=> D-Fructose 6-phosphate (R13199, EC 5.3.1.9). Catalysed by glucose-6-phosphate isomerase: pgi (AORI_2794).
- UDP-L-arabinose <=> UDP-L-arabinofuranose (R09009, EC 5.4.99.9). Catalysed by UDP-galactopyranose mutase: glf.
- D-Fructose => D-Fructose 6-phosphate. ATP + D-Fructose <=> ADP + D-Fructose 6-phosphate (R00760, EC 2.7.1.4). Catalysed by fructokinase: scrK (AORI_7200).

Modules complete in this genome
- dTDP-L-Rha biosynthesis, Glc-1P => dTDP-L-Rha (M00793)
- UDP-GlcNAc biosynthesis, prokaryotes, Fru-6P => UDP-GlcNAc (M00909)
- UDP-MurNAc biosynthesis, Fru-6P => UDP-MurNAc (M00995)
- UDP-Galf biosynthesis, UDP-Glc => UDP-Galf (M01004)
